One subsystem of BbigeminaBOND (maureencarey/paradigm), a genome-scale metabolic model of an organism or community that the file does not name: 7 reactions and 6 genes.
The model file names no subsystems; reactions are grouped by the subsystem or pathway that their identifiers have in BiGG, VMH, KEGG or MetaCyc, so a group may be only a fragment of its pathway.

1. Carbamoyl-phosphate synthase (glutamine-hydrolysing), EC 6.3.5.5
   2 ATP + L-Glutamine + H2O + Bicarbonate → 2 ADP + Carbamoyl phosphate + L-Glutamate + 2 H+ + Phosphate  (cytoplasm)
   Genes: BBBOND_0311560-t26_1-p1

2. L-Arginine,NADPH:oxygen oxidoreductase (N-(omega)-hydroxyarginine-forming), EC 1.14.13.39
   L-Arginine + H+ + Nicotinamide adenine dinucleotide phosphate - reduced + O2 → H2O + Nicotinamide adenine dinucleotide phosphate + N-(omega)-Hydroxyarginine  (cytoplasm)
   Genes: BBBOND_0403630-t26_1-p1

3. N-(omega)-Hydroxyarginine,NADPH:oxygen oxidoreductase (nitric-oxide-forming), EC 1.14.13.39
   H+ + Nicotinamide adenine dinucleotide phosphate - reduced + 2 N-(omega)-Hydroxyarginine + 2 O2 → 2 L-Citrulline + 2 H2O + Nicotinamide adenine dinucleotide phosphate + 2 Nitric oxide  (cytoplasm)
   Genes: BBBOND_0403630-t26_1-p1

4. Nitric-oxide synthase, EC 1.14.13.39
   L-Arginine + Nicotinamide adenine dinucleotide phosphate - reduced + O2 → L-Citrulline + 2 H+ + Nicotinamide adenine dinucleotide phosphate + Nitric oxide  (cytoplasm)
   Genes: BBBOND_0403630-t26_1-p1

5. Aminopeptidase (pro-gly)
   H2O + L-Prolinylglycine → Glycine + L-Proline  (cytoplasm)
   Genes: BBBOND_0204810-t26_1-p1 or BBBOND_0208790-t26_1-p1

6. Amidase, EC 3.5.1.4
   4 Guanidinobutanamide + H2O → 4 Guanidinobutanoate + Ammonium  (cytoplasm)
   Genes: BBBOND_0313520-t26_1-p1

7. Deoxyhypusine synthase  cytosolicmitochondrial
   H2O [cytoplasm] + Ubiquinone 6 [mitochondrion] + Spermidine [cytoplasm] → 1 3 Diaminopropane [cytoplasm] + 4-Aminobutanal [cytoplasm] + Ubiquinol 6 [mitochondrion]
   Genes: BBBOND_0101110-t26_1-p1

Genes: BBBOND_0311560-t26_1-p1, BBBOND_0403630-t26_1-p1, BBBOND_0204810-t26_1-p1, BBBOND_0208790-t26_1-p1, BBBOND_0313520-t26_1-p1, BBBOND_0101110-t26_1-p1

Subsystem: Arginine and proline metabolism